n-Phenylalkanoic acid degradation in Polaromonas sp. JS666
Subsystem of Polaromonas_sp._JS666_SEED_model (yw595/SEED), a genome-scale metabolic model of Polaromonas sp. JS666. It holds 6 reactions and 16 genes.

- Acetyl-CoA + Hexanoyl-CoA ⇌ CoA + 3-Oxooctanoyl-CoA in the cytosol. Hexanoyl-CoA:acetyl-CoA C-acyltransferase (EC 2.3.1.16), encoded by (peg.170) or (peg.2114) or (peg.2296) or (peg.285) or (peg.3936).
- Acetyl-CoA + Lauroyl-CoA ⇌ CoA + 3-Oxotetradecanoyl-CoA in the cytosol. Lauroyl-CoA:acetyl-CoA C-acyltransferase (EC 2.3.1.16), encoded by (peg.170) or (peg.2114) or (peg.2296) or (peg.285) or (peg.3936).
- ATP + CoA + H+ + Palmitate → PPi + AMP + Palmitoyl-CoA in the cytosol. Palmitate:CoA ligase (AMP-forming) (EC 6.2.1.3), encoded by (peg.1148) or (peg.1393) or (peg.1499) or (peg.2519) or (peg.3982) or (peg.4231) or (peg.4297) or (peg.762) or (peg.806) or (peg.835) or (peg.837).
- Acetyl-CoA + Myristoyl-CoA ⇌ CoA + 3-Oxopalmitoyl-CoA in the cytosol. myristoyl-CoA:acetylCoA C-myristoyltransferase (EC 2.3.1.16), encoded by (peg.170) or (peg.2114) or (peg.2296) or (peg.285) or (peg.3936).
- Acetyl-CoA + Decanoyl-CoA ⇌ CoA + 3-Oxododecanoyl-CoA in the cytosol. Decanoyl-CoA:acetyl-CoA C-acyltransferase (EC 2.3.1.16), encoded by (peg.170) or (peg.2114) or (peg.2296) or (peg.285) or (peg.3936).
- Acetyl-CoA + Octanoyl-CoA ⇌ CoA + 3-Oxodecanoyl-CoA in the cytosol. Octanoyl-CoA:acetyl-CoA C-acyltransferase (EC 2.3.1.16), encoded by (peg.170) or (peg.2114) or (peg.2296) or (peg.285) or (peg.3936).

Genes: peg.170, peg.2114, peg.2296, peg.285, peg.3936, peg.1148, peg.1393, peg.1499, peg.2519, peg.3982, peg.4231, peg.4297, peg.762, peg.806, peg.835, peg.837